A KEGG organism pathway
Organism: Burkholderia vietnamiensis LMG 10929 (Prokaryotes > Bacteria > Betaproteobacteria > Burkholderia)
Derived from the reference map by orthology, which does not show that the pathway is active here.

[Reaction sequence 1]
1) Pyruvate + Thiamin diphosphate => 2-(alpha-Hydroxyethyl)thiamine diphosphate. Pyruvate + Thiamin diphosphate <=> 2-(alpha-Hydroxyethyl)thiamine diphosphate + CO2 (R00014, EC 1.2.4.1). Catalysed by pyruvate dehydrogenase E1 component: aceE (AK36_1751).
2) 2-(alpha-Hydroxyethyl)thiamine diphosphate + Enzyme N6-(lipoyl)lysine <=> [Dihydrolipoyllysine-residue acetyltransferase] S-acetyldihydrolipoyllysine + Thiamin diphosphate (R03270, EC 1.2.4.1). Catalysed by pyruvate dehydrogenase E1 component: aceE.
3) [Dihydrolipoyllysine-residue acetyltransferase] S-acetyldihydrolipoyllysine => Acetyl-CoA + Enzyme N6-(dihydrolipoyl)lysine. Acetyl-CoA + Enzyme N6-(dihydrolipoyl)lysine <=> CoA + [Dihydrolipoyllysine-residue acetyltransferase] S-acetyldihydrolipoyllysine (R02569, EC 2.3.1.12). Catalysed by pyruvate dehydrogenase E2 component (dihydrolipoyllysine-residue acetyltransferase): aceF (AK36_1752), AK36_2080.
- Alternative to steps 1-3: Pyruvate => Acetyl-CoA. Pyruvate + CoA + NAD+ <=> Acetyl-CoA + CO2 + NADH + H+ (R00209, EC 1.2.1.104). Catalysed by pyruvate dehydrogenase E1 component: aceE; dihydrolipoyl dehydrogenase: lpdA (AK36_1753), lpdA (AK36_2376); pyruvate dehydrogenase E2 component (dihydrolipoyllysine-residue acetyltransferase): aceF, AK36_2080.
4) Enzyme N6-(dihydrolipoyl)lysine <=> Enzyme N6-(lipoyl)lysine. Enzyme N6-(dihydrolipoyl)lysine + NAD+ <=> Enzyme N6-(lipoyl)lysine + NADH + H+ (R07618, EC 1.8.1.4). Catalysed by dihydrolipoyl dehydrogenase: lpdA.

[Reaction sequence 2]
1) Octanoyl-[acp] => [Lipoyl-carrier protein E2]-N6-octanoyl-L-lysine. Octanoyl-[acp] + Lipoyl-carrier protein E2 <=> [Lipoyl-carrier protein E2]-N6-octanoyl-L-lysine + Acyl-carrier protein (R12427, EC 2.3.1.181). Catalysed by lipoyl(octanoyl) transferase: lipB (AK36_1017).
2) [Lipoyl-carrier protein E2]-N6-octanoyl-L-lysine => Enzyme N6-(dihydrolipoyl)lysine. [Lipoyl-carrier protein E2]-N6-octanoyl-L-lysine + [Fe-S] cluster scaffold protein carrying a [4Fe-4S]2+ cluster + 2 S-Adenosyl-L-methionine + 2 Reduced [2Fe-2S] ferredoxin + 8 H+ <=> Enzyme N6-(dihydrolipoyl)lysine + [Fe-S] cluster scaffold protein + 2 Hydrogen sulfide + 4 Fe2+ + 2 L-Methionine + 2 5'-Deoxyadenosine + 2 Oxidized [2Fe-2S] ferredoxin (R12423, EC 2.8.1.8). Catalysed by lipoyl synthase: lipA (AK36_1018), lipA (AK36_2081).
3) From the substrate of step 1: Octanoyl-[acp] => [Glycine cleavage system H]-N6-octanoyl-L-lysine. Octanoyl-[acp] + Glycine cleavage system H <=> [Glycine cleavage system H]-N6-octanoyl-L-lysine + Acyl-carrier protein (R12428, EC 2.3.1.181). Catalysed by lipoyl(octanoyl) transferase: lipB.
4) [Glycine cleavage system H]-N6-octanoyl-L-lysine => Dihydrolipoylprotein. [Glycine cleavage system H]-N6-octanoyl-L-lysine + [Fe-S] cluster scaffold protein carrying a [4Fe-4S]2+ cluster + 2 S-Adenosyl-L-methionine + 2 Reduced [2Fe-2S] ferredoxin + 8 H+ <=> Dihydrolipoylprotein + [Fe-S] cluster scaffold protein + 2 Hydrogen sulfide + 4 Fe2+ + 2 L-Methionine + 2 5'-Deoxyadenosine + 2 Oxidized [2Fe-2S] ferredoxin (R12424, EC 2.8.1.8). Catalysed by lipoyl synthase: lipA.

[Reaction sequence 3]
1) Glycine + Lipoylprotein <=> [Protein]-S8-aminomethyldihydrolipoyllysine + CO2 (R03425, EC 1.4.4.2). Catalysed by glycine cleavage system P protein (glycine dehydrogenase): gcvP (AK36_619).
2) [Protein]-S8-aminomethyldihydrolipoyllysine + Tetrahydrofolate <=> Dihydrolipoylprotein + 5,10-Methylenetetrahydrofolate + Ammonia (R04125, EC 2.1.2.10). Catalysed by glycine cleavage system T protein (aminomethyltransferase): gcvT (AK36_617).
3) Dihydrolipoylprotein <=> Lipoylprotein. Dihydrolipoylprotein + NAD+ <=> Lipoylprotein + NADH + H+ (R03815, EC 1.8.1.4). Catalysed by dihydrolipoyl dehydrogenase: lpdA.
4) From the substrate of step 2: Glycine + Tetrahydrofolate => Ammonia + 5,10-Methylenetetrahydrofolate. Glycine + Tetrahydrofolate + NAD+ <=> 5,10-Methylenetetrahydrofolate + Ammonia + CO2 + NADH + H+ (R01221, EC 1.4.1.27). Catalysed by glycine cleavage system P protein (glycine dehydrogenase): gcvP; dihydrolipoyl dehydrogenase: lpdA; glycine cleavage system T protein (aminomethyltransferase): gcvT; glycine cleavage system H protein: gcvH (AK36_618).

[Further reactions]
- 2-Oxoglutarate + Thiamin diphosphate => 3-Carboxy-1-hydroxypropyl-ThPP. 2-Oxoglutarate + Thiamin diphosphate <=> 3-Carboxy-1-hydroxypropyl-ThPP + CO2 (R00621, EC 1.2.4.2). Catalysed by 2-oxoglutarate dehydrogenase E1 component: sucA (AK36_2378).
- 3-Carboxy-1-hydroxypropyl-ThPP + Enzyme N6-(lipoyl)lysine <=> [Dihydrolipoyllysine-residue succinyltransferase] S-succinyldihydrolipoyllysine + Thiamin diphosphate (R03316, EC 1.2.4.2). Catalysed by 2-oxoglutarate dehydrogenase E1 component: sucA.
- [Dihydrolipoyllysine-residue succinyltransferase] S-glutaryldihydrolipoyllysine => Enzyme N6-(dihydrolipoyl)lysine + Glutaryl-CoA. Glutaryl-CoA + Enzyme N6-(dihydrolipoyl)lysine <=> CoA + [Dihydrolipoyllysine-residue succinyltransferase] S-glutaryldihydrolipoyllysine (R02571, EC 2.3.1.61). Catalysed by 2-oxoglutarate dehydrogenase E2 component (dihydrolipoamide succinyltransferase): sucB (AK36_2377).
- [Dihydrolipoyllysine-residue succinyltransferase] S-succinyldihydrolipoyllysine => Succinyl-CoA + Enzyme N6-(dihydrolipoyl)lysine. Succinyl-CoA + Enzyme N6-(dihydrolipoyl)lysine <=> CoA + [Dihydrolipoyllysine-residue succinyltransferase] S-succinyldihydrolipoyllysine (R02570, EC 2.3.1.61). Catalysed by 2-oxoglutarate dehydrogenase E2 component (dihydrolipoamide succinyltransferase): sucB.

Name of this pathway: Lipoic acid metabolism - Burkholderia vietnamiensis LMG 10929
KEGG pathway bve00785
Class: Metabolism > Metabolism of cofactors and vitamins

[Modules complete in this genome]
- Glycine cleavage system (M00621)
- Pyruvate oxidation, pyruvate => acetyl-CoA (M00307)
- Lipoic acid biosynthesis, plants and bacteria, octanoyl-ACP => dihydrolipoyl-E2/H (M00881)
